Fructose and mannose metabolism in Lactiplantibacillus plantarum
Subsystem of Lactobacillus plantarum strain FlyG8.1.1 (Tjmoutinho/Lactobacillus), a genome-scale metabolic model of Lactiplantibacillus plantarum. It holds 9 reactions and 11 genes.
The model file names no subsystems; reactions are grouped by the subsystem or pathway that their identifiers have in BiGG, VMH, KEGG or MetaCyc, so a group may be only a fragment of its pathway.

reaction | equation | compartment | EC | gene rule | PMID
D-sorbitol-6-phosphate:NAD 2-oxidoreductase | NAD + Sorbitol 6-phosphate <=> NADH + H+ + D-fructose-6-phosphate | cytosol | 1.1.1.140 | 1590_._604_._peg_._2958 or 1590_._604_._peg_._2958 | -
ATP:6-deoxy-L-galactose 1-phosphotransferase | ATP + L-Fucose <=> ADP + H+ + L-Fucose 1-phosphate | cytosol | 2.7.1.52 | 1590_._604_._peg_._1214 | -
ATP:D-fructose 1-phosphotransferase | ATP + D-Fructose <=> ADP + H+ + D-fructose-1-phosphate | cytosol | 2.7.1.3 | 1590_._604_._peg_._2820 | -
ATP:D-fructose-1-phosphate 6-phosphotransferase | ATP + D-fructose-1-phosphate <=> ADP + H+ + D-fructose-1,6-bisphosphate | cytosol | 2.7.1.56 | 1590_._604_._peg_._1214 or 1590_._604_._peg_._2198 | -
D-Fructose 1-phosphate D-glyceraldehyde-3-phosphate-lyase | D-fructose-1-phosphate <=> Glycerone-phosphate + D-Glyceraldehyde | cytosol | 4.1.2.13 | 1590_._604_._peg_._1615 | -
L-Rhamnulose-1-phosphate lactaldehyde-lyase | L-Rhamnulose 1-phosphate <=> Glycerone-phosphate + L-Lactaldehyde | cytosol | 4.1.2.19 | 1590_._604_._peg_._2293 or (1590_._604_._peg_._2264 or 1590_._604_._peg_._3192) | -
ATP:D-glyceraldehyde 3-phosphotransferase | ATP + D-Glyceraldehyde <=> ADP + H+ + Glyceraldehyde3-phosphate | cytosol | 2.7.1.28 | 1590_._604_._peg_._774 | -
L-Rhamnose ketol-isomerase | L-Rhamnose <=> L-Rhamnulose | cytosol | 5.3.1.14 | 1590_._604_._peg_._2294 or 1590_._604_._peg_._2294 | -
ATP:L-rhamnulose 1-phosphotransferase | ATP + L-Rhamnulose <=> ADP + H+ + L-Rhamnulose 1-phosphate | cytosol | 2.7.1.5 | 1590_._604_._peg_._2296 | -

Genes: 1590_._604_._peg_._774, 1590_._604_._peg_._1214, 1590_._604_._peg_._2198, 1590_._604_._peg_._2296, 1590_._604_._peg_._2958, 1590_._604_._peg_._2820, 1590_._604_._peg_._1615, 1590_._604_._peg_._2294, 1590_._604_._peg_._2293, 1590_._604_._peg_._2264, 1590_._604_._peg_._3192